A KEGG organism pathway
Organism: Corynebacterium pseudotuberculosis 267 (Prokaryotes > Bacteria > Actinomycetota > Corynebacterium)
Genes are placed on KEGG's reference pathway by orthology. The organism may not use every step.

[Interactions and regulation (reference wiring, genes placed by orthology)]
* ptsI activates ptsH by phosphorylation.
* ptsH activates ptsG, the complex of ulaA + sgaA and manP by phosphorylation.
* ptsG is linked to Arbutin 6-phosphate/Salicin 6-phosphate (relation type not given).
* manP activates D-Mannose 6-phosphate by phosphorylation.
* The complex of ulaA + sgaA is linked to L-Ascorbate 6-phosphate (relation type not given).
* ptsH activates ptsF by phosphorylation.
* fruK is linked to beta-D-Fructose 1,6-bisphosphate (relation type not given).
* Arbutin/Salicin is linked to ptsG (relation type not given).
* D-Mannose activates manP by phosphorylation.
* Ascorbate is linked to the complex of ulaA + sgaA (relation type not given).

[Genes]
* ptsI (Cp267_1287): Phosphoenolpyruvate-protein phosphotransferase [K08483; EC 2.7.3.9]
* ptsH (Cp267_1292): Phosphocarrier protein HPr [K02784]
* ptsG (Cp267_0973): Phosphotransferase system II Component [K02757; EC 2.7.1.-]
* manP (Cp267_1377): PTS system mannose-specific EIIBCA component [K25814; EC 2.7.1.191]
* sgaA (Cp267_0091): PTS system, IIA component [K02821; EC 2.7.1.194]
* ulaA (Cp267_0092): Ascorbate-specific permease IIC component ulaA [K03475]
* ptsF (Cp267_1290): PTS system fructose-specific EIIABC component [K02770; EC 2.7.1.202]
* fruK (Cp267_1289): 1-phosphofructokinase [K00882; EC 2.7.1.56]

Name of this pathway: Phosphotransferase system (PTS) - Corynebacterium pseudotuberculosis 267
KEGG pathway cor02060
Class: Environmental Information Processing > Membrane transport
